# Cardiolipin Biosynthesis CL(a-15:0/i-19:0/i-22:0/25:0) (SMP0524609)

Organism: Mus musculus
Category: Metabolite Pathway / Metabolic

## Description
Cardiolipin (CL) is an important component of the inner mitochondrial membrane where it constitutes about 20% of the total lipid composition. It is essential for the optimal function of numerous enzymes that are involved in mitochondrial energy metabolism (Wikipedia). Cardiolipin biosynthesis occurs mainly in the mitochondria, but there also exists an alternative synthesis route for CDP-diacylglycerol that takes place in the endoplasmic reticulum. This second route may supplement this pathway. All membrane-localized enzymes are coloured dark green in the image. First, dihydroxyacetone phosphate (or glycerone phosphate) from glycolysis is used by the cytosolic enzyme glycerol-3-phosphate dehydrogenase [NAD(+)] to synthesize sn-glycerol 3-phosphate. Second, the mitochondrial outer membrane enzyme glycerol-3-phosphate acyltransferase esterifies an acyl-group to the sn-1 position of sn-glycerol 3-phosphate to form 1-acyl-sn-glycerol 3-phosphate (lysophosphatidic acid or LPA). Third, the enzyme 1-acyl-sn-glycerol-3-phosphate acyltransferase converts LPA into phosphatidic acid (PA or 1,2-diacyl-sn-glycerol 3-phosphate) by esterifying an acyl-group to the sn-2 position of the glycerol backbone. PA is then transferred to the inner mitochondrial membrane to continue cardiolipin synthesis. Fourth, magnesium-dependent phosphatidate cytidylyltransferase catalyzes the conversion of PA into CDP-diacylglycerol. Fifth, CDP-diacylglycerol--glycerol-3-phosphate 3-phosphatidyltransferase synthesizes phosphatidylglycerophosphate (PGP). Sixth, phosphatidylglycerophosphatase and protein-tyrosine phosphatase dephosphorylates PGP to form phosphatidylglycerol (PG). Last, cardiolipin synthase catalyzes the synthesis of cardiolipin by transferring a phosphatidyl group from a second CDP-diacylglycerol to PG. It requires a divalent metal cation cofactor.

## Reactions among these elements
1. Dihydroxyacetone phosphate + NADH => Glycerol 3-phosphate + NAD; catalyst: Glycerol-3-phosphate dehydrogenase [NAD(+)], cytoplasmic (Gpd1)

## Proteins
Glycerol-3-phosphate dehydrogenase [NAD(+)], cytoplasmic (Gpd1, P13707); Glycerol-3-phosphate dehydrogenase [NAD(+)], cytoplasmic (Gpd1, Q5DTS5); 1-Acyl-sn-glycerol-3-phosphate acyltransferase epsilon (Agpat5, Q9D1E8); 1-acyl-sn-glycerol-3-phosphate acyltransferase epsilon (Agpat5, Q8CGN6); Phosphatidate cytidylyltransferase 2 (Cds2, Q99L43); Phosphatidate cytidylyltransferase 2 (Cds2, Q6NSU1); CDP-diacylglycerol--glycerol-3-phosphate 3-phosphatidyltransferase, mitochondrial (Pgs1, Q8BHF7); CDP-diacylglycerol--glycerol-3-phosphate 3-phosphatidyltransferase, mitochondrial (Pgs1, Q8R4R7); Phosphatidylglycerophosphatase and protein-tyrosine phosphatase 1 (Ptpmt1, Q66GT5); Phosphatidylglycerophosphatase and protein-tyrosine phosphatase 1 (Ptpmt1, Q9D622); Glycerol-3-phosphate acyltransferase; Cardiolipin synthase

## Genes in the diagram
Gpam, Crls1

## Metabolites
Anteisopentadecanoyl-CoA; CDP-DG(a-15:0/i-19:0); Coenzyme A; Cytidine monophosphate; Cytidine triphosphate; Dihydroxyacetone phosphate; Glycerol 3-phosphate; Hydrogen Ion; Isononadecanoyl-CoA; NAD; NADH; PG(16:0/16:0); Phosphate; Pyrophosphate; Water

## References
PMID 3027100, PMID 3755721, PMID 3015943, PMID 1721057, PMID 16682971, PMID 16141072